698954.3 (emmamglass/Gardnerella_Pangenome): genome-scale metabolic model of Gardnerella vaginalis 6420B
File 698954.3.sbml in the GitHub repository emmamglass/Gardnerella_Pangenome.

The model has 721 reactions, 783 metabolites and 436 genes. Metabolites by compartment: cytosol 740, extracellular 43.
The model file names no subsystems; reactions are grouped by the subsystem or pathway that their identifiers have in BiGG, VMH, KEGG or MetaCyc, so a group may be only a fragment of its pathway.

Subsystems (reactions, genes):
- Reactions with no subsystem: 99, 54
- Purine metabolism: 70, 66
- Exchange and demand reactions: 44, 0
- Transport: 42, 0
- Pyrimidine metabolism: 38, 47
- Fatty acid biosynthesis: 36, 6
- Aminoacyl-tRNA biosynthesis: 19, 23
- Cysteine and methionine metabolism: 18, 16
- Glycolysis / Gluconeogenesis: 17, 23
- One carbon pool by folate: 14, 9
- Arginine and proline metabolism: 14, 11
- Phenylalanine, tyrosine and tryptophan biosynthesis: 14, 14
- Starch and sucrose metabolism: 14, 18
- Folate biosynthesis: 14, 8
- Pentose phosphate pathway: 13, 17
- Glycine, serine and threonine metabolism: 12, 12
- Alanine, aspartate and glutamate metabolism: 11, 15
- Terpenoid backbone biosynthesis: 10, 8
- Nicotinate and nicotinamide metabolism: 10, 10
- Porphyrin and chlorophyll metabolism: 10, 11
- Amino sugar and nucleotide sugar metabolism: 9, 7
- Glycerophospholipid metabolism: 8, 7
- Pantothenate and CoA biosynthesis: 8, 6
- Thiamine metabolism: 8, 6
- Peptidoglycan biosynthesis: 7, 11
- Drug metabolism - other enzymes: 6, 5
- Selenocompound metabolism: 6, 14
- Phenylalanine metabolism: 6, 10
- Galactose metabolism: 5, 7
- Tyrosine metabolism: 5, 4
- Fructose and mannose metabolism: 5, 5
- Glycerolipid metabolism: 5, 8
- Valine, leucine and isoleucine degradation: 4, 3
- Riboflavin metabolism: 4, 3
- Pyruvate metabolism: 4, 4
- Limonene and pinene degradation: 4, 1
- Vitamin B6 metabolism: 4, 4
- Lysine biosynthesis: 4, 7
- Propanoate metabolism: 4, 4
- Valine, leucine and isoleucine biosynthesis: 4, 3
- Citrate cycle (TCA cycle): 3, 4
- D-Glutamine and D-glutamate metabolism: 3, 3
- Aminobenzoate degradation: 3, 3
- Streptomycin biosynthesis: 3, 3
- Carbon fixation in photosynthetic organisms: 3, 4
- Nitrogen metabolism: 3, 6
- Methane metabolism: 3, 3
- Inositol phosphate metabolism: 3, 1
- Ubiquinone and other terpenoid-quinone biosynthesis: 2, 3
- Butanoate metabolism: 2, 2
- Chloroalkane and chloroalkene degradation: 2, 3
- Naphthalene degradation: 2, 1
- Fatty Acid Degradation: 2, 2
- D-Alanine metabolism: 2, 4
- Biotin metabolism: 2, 2
- Glyoxylate and dicarboxylate metabolism: 2, 3
- molybdenum cofactor biosynthesis: 2, 3
- Cyanoamino acid metabolism: 2, 2
- Tryptophan metabolism: 2, 3
- Taurine and hypotaurine metabolism: 2, 2
- Sphingolipid metabolism: 2, 2
- Pentose and glucuronate interconversions: 2, 2
- Histidine metabolism: 2, 1
- Glutathione metabolism: 2, 1
- Ascorbate and aldarate metabolism: 1, 4
- N-Glycan biosynthesis: 1, 2
- Zeatin biosynthesis: 1, 1
- Caprolactam degradation: 1, 1
- Phenylpropanoid biosynthesis: 1, 2
- Synthesis and degradation of ketone bodies: 1, 1
- Styrene degradation: 1, 2
- glycerol degradation V: 1, 1
- Biosynthesis of ansamycins: 1, 2
- superpathway of seleno-compound metabolism: 1, 2
- ribose phosphorylation: 1, 1
- Glycosphingolipid biosynthesis - ganglio series: 1, 1
- Chlorocyclohexane and chlorobenzene degradation: 1, 1
- cyanate degradation: 1, 1
- Steroid hormone biosynthesis: 1, 1
- Butirosin and neomycin biosynthesis: 1, 1
- Fatty acid elongation: 1, 1
- Sulfur metabolism: 1, 1
- Nitrotoluene degradation: 1, 1
- enterobacterial common antigen biosynthesis: 1, 1
- lactose degradation II: 1, 1
- assimilatory sulfate reduction II: 1, 0
- superpathway of chorismate metabolism: 1, 0
- sulfide oxidation IV (metazoa): 1, 0
- archaetidylserine and archaetidylethanolamine biosynthesis: 1, 0
- superpathway of phospholipid biosynthesis I (bacteria): 1, 0
- Steroid biosynthesis: 1, 0
- superpathway of indole-3-acetate conjugate biosynthesis: 1, 0
- lovastatin biosynthesis: 1, 0
- hydrogen sulfide biosynthesis II (mammalian): 1, 0
- sulfur oxidation II (Fe+3-dependent): 1, 0
- oleate biosynthesis III (cyanobacteria): 1, 0
- superpathway of coenzyme A biosynthesis III (mammals): 1, 0
- L-cysteine degradation II: 1, 0
- nitrite-dependent anaerobic methane oxidation: 1, 0
- hydrogen production I: 1, 0

Biomass reaction Biomass Reaction: 0.4 Protein biosynthesis + 0.15 RNA transcription + 0.05 DNA replication + 0.05 Lipid + 0.2 Cofactor Pool + 20 H2O + 20 ATP => Biomass + 20 ADP + 20 Phosphate